Pyrimidine metabolism in an organism or community that the file does not name
Subsystem of KG10 (YunliEricHsieh/IMIC), a genome-scale metabolic model of an organism or community that the file does not name. It holds 41 reactions and 34 genes.
The model file names no subsystems; reactions are grouped by the subsystem or pathway that their identifiers have in BiGG, VMH, KEGG or MetaCyc, so a group may be only a fragment of its pathway.

1. ATP:CMP phosphotransferase, EC 2.7.4.25, 2.7.4.14
   ATP + CMP + H+ <-> ADP + CDP  (cytosol)
   Genes: gene-HLX51_10580

2. 2'-Deoxycytidine diphosphate:oxidized-thioredoxin 2'-oxidoreductase, EC 1.17.4.1
   CDP + trdrd -> H2O + dCDP + trdox  (cytosol)
   Genes: gene-HLX51_01870 and gene-HLX51_01875 and gene-HLX51_01880

3. ATP:dCDP phosphotransferase, EC 2.7.4.6
   ATP + dCDP <-> ADP + dCTP  (cytosol)
   Genes: gene-HLX51_12280

4. dCTP aminohydrolase (dUMP-forming), EC 3.5.4.30
   2 H2O + dCTP -> PPi + NH3 + H+ + dUMP  (cytosol)
   Genes: gene-HLX51_06955

5. ATP:dUMP phosphotransferase, EC 2.7.4.9, 2.7.4.4
   ATP + H+ + dUMP <-> ADP + dUDP  (cytosol)
   Genes: gene-HLX51_12035

6. ATP:dUDP phosphotransferase, EC 2.7.4.6
   ATP + dUDP <-> ADP + dUTP  (cytosol)
   Genes: gene-HLX51_12280

7. dUTP nucleotidohydrolase, EC 3.6.1.23, 3.6.1.19
   H2O + dUTP -> PPi + 2 H+ + dUMP  (cytosol)
   Genes: gene-HLX51_12990 and gene-HLX51_00580

8. 2'-Deoxyuridine 5'-monophosphate phosphohydrolase, EC 3.1.3.5
   H2O + dUMP -> Phosphate + Deoxyuridine  (cytosol)
   Genes: gene-HLX51_10110 or (gene-HLX51_06545 and gene-HLX51_04650)

9. deoxyuridine:orthophosphate 2-deoxy-D-ribosyltransferase, EC 2.4.2.23, 2.4.2.3, 2.4.2.1, 2.4.2.4
   Phosphate + Deoxyuridine <-> Uracil + deoxyribose-1-phosphate  (cytosol)
   Genes: gene-HLX51_04205 or gene-HLX51_03810

10. UMP:diphosphate phospho-alpha-D-ribosyltransferase, EC 2.4.2.9
   Uracil + PRPP -> PPi + H+ + UMP  (cytosol)
   Genes: gene-HLX51_00075 and gene-HLX51_02585

11. Uridine 5'-monophosphate phosphohydrolase, EC 3.1.3.5
   H2O + UMP -> Phosphate + Uridine  (cytosol)
   Genes: (gene-HLX51_06545 and gene-HLX51_04650) or gene-HLX51_10110

12. Uridine:phosphate alpha-D-ribosyltransferase, EC 2.4.2.2, 2.4.2.3
   Phosphate + Uridine <-> Uracil + Ribose 1-phosphate  (cytosol)
   Genes: gene-HLX51_03810

13. Cytidine:orthophosphate alpha-D-ribosyltransferase, EC 2.4.2.2
   Phosphate + Cytidine <-> Cytosine + Ribose 1-phosphate  (cytosol)
   Genes: gene-HLX51_03810

14. Cytosine aminohydrolase, EC 3.5.4.1
   H2O + H+ + Cytosine -> NH3 + Uracil  (cytosol)
   Genes: gene-HLX51_04875

15. ATP:UMP phosphotransferase, EC 2.7.4.4, 2.7.4.14, 2.7.4.22
   ATP + H+ + UMP <-> ADP + UDP  (cytosol)
   Genes: gene-HLX51_10935

16. thymidine:phosphate deoxy-alpha-D-ribosyltransferase, EC 2.4.2.2, 2.4.2.4
   Phosphate + Thymidine <-> Thymine + deoxyribose-1-phosphate  (cytosol)
   Genes: gene-HLX51_03810

17. 5,10-Methylenetetrahydrofolate:dUMP C-methyltransferase, EC 2.1.1.45
   5-10-Methylenetetrahydrofolate + dUMP -> dTMP + Dihydrofolate  (cytosol)
   Genes: gene-HLX51_00530 and gene-HLX51_05250

18. Thymidylate 5'-phosphohydrolase, EC 3.1.3.5, 3.1.3.35
   H2O + dTMP -> Phosphate + Thymidine  (cytosol)
   Genes: (gene-HLX51_06545 and gene-HLX51_04650) or gene-HLX51_10110

19. ATP:dTMP phosphotransferase, EC 2.7.4.9, 2.7.4.13, 2.7.4.12
   ATP + H+ + dTMP <-> ADP + dTDP  (cytosol)
   Genes: gene-HLX51_12035

20. ATP:dTDP phosphotransferase, EC 2.7.4.6
   ATP + dTDP <-> ADP + TTP  (cytosol)
   Genes: gene-HLX51_12280

21. ATP:dCMP phosphotransferase, EC 2.7.4.25, 2.7.4.14
   ATP + H+ + dCMP <-> ADP + dCDP  (cytosol)
   Genes: gene-HLX51_10580

22. ATP:CDP phosphotransferase, EC 2.7.4.6
   ATP + CDP <-> ADP + CTP  (cytosol)
   Genes: gene-HLX51_12280

23. CTP diphosphohydrolase (diphosphate-forming), EC 3.6.1.65, 3.6.1.-, 3.6.1.8
   H2O + CTP -> PPi + CMP + 2 H+  (cytosol)
   Genes: gene-HLX51_03795

24. ATP:2'-deoxy-5-hydroxymethylcytidine-5'-diphosphate phosphotransferase, EC 2.7.4.6
   ATP + 2'-Deoxy-5-hydroxymethylcytidine-5'-diphosphate -> ADP + 2'-Deoxy-5-hydroxymethylcytidine-5'-triphosphate  (cytosol)
   Genes: gene-HLX51_12280

25. 2'-Deoxycytidine 5'-monophosphate phosphohydrolase, EC 3.1.3.-, 3.1.3.5
   H2O + dCMP -> Phosphate + Deoxycytidine  (cytosol)
   Genes: gene-HLX51_10110 or (gene-HLX51_06545 and gene-HLX51_04650)

26. Deoxycytidine aminohydrolase, EC 3.5.4.14, 3.5.4.5
   H2O + H+ + Deoxycytidine -> NH3 + Deoxyuridine  (cytosol)
   Genes: gene-HLX51_03815

27. Orotidine-5'-phosphate:diphosphate phospho-alpha-D-ribosyl-transferase, EC 2.4.2.10
   PRPP + Orotate -> PPi + H+ + Orotidylic acid  (cytosol)
   Genes: gene-HLX51_14775

28. orotidine-5'-phosphate carboxy-lyase (UMP-forming), EC 4.1.1.23
   H+ + Orotidylic acid -> CO2 + UMP  (cytosol)
   Genes: gene-HLX51_00105

29. (S)-Dihydroorotate amidohydrolase, EC 3.5.2.3
   H2O + S-Dihydroorotate <-> H+ + N-Carbamoyl-L-aspartate  (cytosol)
   Genes: gene-HLX51_00085

30. Cytidine-5'-monophosphate phosphohydrolase, EC 3.1.3.5, 3.1.3.91
   H2O + CMP -> Phosphate + Cytidine  (cytosol)
   Genes: (gene-HLX51_06545 and gene-HLX51_04650) or gene-HLX51_10110

31. Cytidine aminohydrolase, EC 3.5.4.5
   H2O + H+ + Cytidine -> NH3 + Uridine  (cytosol)
   Genes: gene-HLX51_03815

32. 5-Methylcytosine aminohydrolase, EC 3.5.4.1
   H2O + H+ + 5-Methylcytosine -> NH3 + Thymine  (cytosol)
   Genes: gene-HLX51_04875

33. P1,P4-bis(5'-uridyl)-tetraphosphate uridylohydrolase, EC 3.6.1.17
   H2O + UppppU -> UTP + H+ + UMP  (cytosol)
   Genes: gene-HLX51_06735

34. Uridine triphosphate pyrophosphohydrolase, EC 3.6.1.8, 3.6.1.19
   H2O + UTP -> PPi + 2 H+ + UMP  (cytosol)
   Genes: gene-HLX51_03795

35. ATP:UDP phosphotransferase, EC 2.7.4.6
   ATP + UDP <-> ADP + UTP  (cytosol)
   Genes: gene-HLX51_12280

36. hydrogen-carbonate:L-glutamine amido-ligase (ADP-forming, carbamate-phosphorylating), EC 6.3.5.5
   H2O + 2 ATP + L-Glutamine + H2CO3 -> 2 ADP + Phosphate + L-Glutamate + 2 H+ + Carbamoylphosphate  (cytosol)
   Genes: gene-HLX51_00095 and gene-HLX51_00100

37. Carbamoyl-phosphate:L-aspartate carbamoyltransferase, EC 2.1.3.2
   L-Aspartate + Carbamoylphosphate -> Phosphate + H+ + N-Carbamoyl-L-aspartate  (cytosol)
   Genes: gene-HLX51_00080

38. 5,6-Dihydrouracil amidohydrolase, EC 3.5.2.2
   H2O + Hydrouracil -> H+ + 3-Ureidopropanoate  (cytosol)
   Genes: gene-HLX51_05830

39. 5,6-Dihydrothymine amidohydrolase, EC 3.5.2.2
   H2O + Dihydrothymine -> H+ + 3-Ureidoisobutyrate  (cytosol)
   Genes: gene-HLX51_05830

40. 2'-Deoxyuridine 5'-diphosphate:oxidized-thioredoxin 2'-oxidoreductase, EC 1.17.4.1
   UDP + trdrd -> H2O + dUDP + trdox  (cytosol)
   Genes: gene-HLX51_01870 and gene-HLX51_01875 and gene-HLX51_01880

41. NADPH:oxidized-thioredoxin oxidoreductase, EC 1.6.4.5, 1.8.1.9
   NADP + trdrd -> NADPH + H+ + trdox  (cytosol)
   Genes: gene-HLX51_11500 and gene-HLX51_11495 and gene-HLX51_11605 and gene-HLX51_06140

Genes: gene-HLX51_10580, gene-HLX51_12280, gene-HLX51_10110, gene-HLX51_06545, gene-HLX51_04650, gene-HLX51_00105, gene-HLX51_04875, gene-HLX51_14775, gene-HLX51_00085, gene-HLX51_03795, gene-HLX51_03810, gene-HLX51_00075, gene-HLX51_02585, gene-HLX51_00080, gene-HLX51_06735, gene-HLX51_00095, gene-HLX51_00100, gene-HLX51_06955, gene-HLX51_12035, gene-HLX51_03815, gene-HLX51_05830, gene-HLX51_01870, gene-HLX51_01875, gene-HLX51_01880, gene-HLX51_10935, gene-HLX51_04205, gene-HLX51_12990, gene-HLX51_00580, gene-HLX51_11500, gene-HLX51_11495, gene-HLX51_11605, gene-HLX51_06140, gene-HLX51_00530, gene-HLX51_05250